filtered-Reactions.tbl (DriesClose/Validation-PaRMMoSaHN): alkane oxidation
Organism: an organism or community that the file does not name
25 reactions and 1 gene.

- H2O + NADP + 2,5-Dioxopentanoate <=> 2 H+ + 2-Oxoglutarate + NADPH in the cytosol. 2,5-dioxopentanoate:NADP+ 5-oxidoreductase (EC 1.2.1.3, 1.1.1.70), encoded by MAHDIM_12250.
- H2O + NAD + Acetaldehyde => 2 H+ + NADH + Acetate in the cytosol. Acetaldehyde:NAD+ oxidoreductase (EC 1.2.1.3, 1.1.1.70), encoded by MAHDIM_12250.
- 2 H+ + NADH + beta-Alanine <=> H2O + NAD + 3-Aminopropanal in the cytosol. 3-aminopropanal:NAD+ oxidoreductase (EC 1.2.1.3, 1.1.1.70), encoded by MAHDIM_12250.
- H2O + NAD + D-Glyceraldehyde => 2 H+ + NADH + Glycerate in the cytosol. D-Glyceraldehyde:NAD+ oxidoreductase (EC 1.2.1.3, 1.1.1.70), encoded by MAHDIM_12250.
- H2O + NADP + 4-Aminobutanal => 2 H+ + NADPH + GABA in the cytosol. 4-Aminobutyraldehyde:NAD+ oxidoreductase (EC 1.2.1.3, 1.1.1.70), encoded by MAHDIM_12250.
- H2O + NAD + 4-Aminobutanal => 2 H+ + NADH + GABA in the cytosol. 4-aminobutanal:NAD+ 1-oxidoreductase (EC 1.2.1.3, 1.1.1.70), encoded by MAHDIM_12250.
- H2O + NAD + Indoleacetaldehyde <=> 2 H+ + NADH + Indoleacetate in the cytosol. Indole-3-acetaldehyde:NAD+ oxidoreductase (EC 1.2.1.3, 1.1.1.70), encoded by MAHDIM_12250.
- H2O + NAD + 2-Propyn-1-al <=> 2 H+ + NADH + Propynoate in the cytosol. 2-Propyn-1-al:NAD+ oxidoreductase (EC 1.2.1.3, 1.1.1.70), encoded by MAHDIM_12250.
- 2 H2O + NAD + Glucurone => 3 H+ + NADH + D-Glucarate in the cytosol. D-Glucuronolactone:NAD+ oxidoreductase (EC 1.2.1.3, 1.1.1.70), encoded by MAHDIM_12250.
- H2O + NAD + 4-Trimethylammoniobutanal <=> 2 H+ + NADH + gamma-butyrobetaine in the cytosol. 4-Trimethylammoniobutanal:NAD+ 1-oxidoreductase (EC 1.2.1.3, 1.1.1.70), encoded by MAHDIM_12250.
- H2O + NAD + Protocatechuatealdehyde <=> 2 H+ + NADH + Homoprotocatechuate in the cytosol. 3,4-Dihydroxyphenylacetaldehyde:NAD+ oxidoreductase (EC 1.2.1.3, 1.1.1.70), encoded by MAHDIM_12250.
- H2O + NAD + 3-Oxo-2-methylpropanoate <=> 2 H+ + NADH + Methylmalonate in the cytosol. (S)-Methylmalonate semialdehyde:NAD+ oxidoreductase (EC 1.2.1.3, 1.1.1.70), encoded by MAHDIM_12250.
- H2O + NAD + Imidazole acetaldehyde <=> 2 H+ + NADH + 4-Imidazoleacetate in the cytosol. Imidazole acetaldehyde:NAD+ oxidoreductase (EC 1.2.1.3, 1.1.1.70), encoded by MAHDIM_12250.
- H2O + NAD + 3alpha,7alpha-Dihydroxy-5beta-cholestan-26-al <=> 2 H+ + NADH + 3alpha,7alpha-Dihydroxy-5beta-cholestanate in the cytosol. 3alpha,7alpha-Dihydroxy-5beta-cholestan-26-al:NAD+ oxidoreductase (EC 1.2.1.3, 1.1.1.70), encoded by MAHDIM_12250.
- H2O + NAD + 3,4-Dihydroxymandelaldehyde <=> 2 H+ + NADH + Dihydroxymandelic acid in the cytosol. 3,4-Dihydroxymandelaldehyde:NAD+ oxidoreductase (EC 1.2.1.3, 1.1.1.70), encoded by MAHDIM_12250.
- H2O + NAD + 3-Methoxy-4-hydroxyphenylglycolaldehyde <=> 2 H+ + NADH + Vanillylmandelic acid in the cytosol. 3-Methoxy-4-hydroxyphenylglycolaldehyde:NAD+ oxidoreductase (EC 1.2.1.3, 1.1.1.70), encoded by MAHDIM_12250.
- H2O + NAD + 5-Hydroxyindoleacetaldehyde <=> 2 H+ + NADH + 5-Hydroxyindoleacetate in the cytosol. 5-Hydroxyindoleacetaldehyde:NAD+ oxidoreductase (EC 1.2.1.3, 1.1.1.70), encoded by MAHDIM_12250.
- H2O + NAD + N4-Acetylaminobutanal <=> 2 H+ + NADH + 4-Acetamidobutanoate in the cytosol. N4-Acetylaminobutanal:NAD+ oxidoreductase (EC 1.2.1.3, 1.1.1.70), encoded by MAHDIM_12250.
- H2O + NAD + 2-Chloroethanal <=> 2 H+ + NADH + Chloroacetic acid in the cytosol. Chloroacetaldehyde:NAD+ oxidoreductase (EC 1.2.1.3, 1.1.1.70), encoded by MAHDIM_12250.
- H2O + NAD + Perillaldehyde <=> 2 H+ + NADH + Perillic acid in the cytosol. Aldehyde:NAD+ oxidoreductase (EC 1.2.1.3, 1.1.1.70), encoded by MAHDIM_12250.
- H2O + NAD + octanal <=> 2 H+ + NADH + octanoate in the cytosol. 1-octanal dehydrogenase (NAD+) (EC 1.2.1.3, 1.1.1.70), encoded by MAHDIM_12250.
- H2O + NAD + 1-Octanal <=> 2 H+ + NADH + octanoate in the cytosol. fatty aldehyde dehydrogenase (EC 1.2.1.3, 1.1.1.70), encoded by MAHDIM_12250.
- H2O + NADP + Acetaldehyde => 2 H+ + NADPH + Acetate in the cytosol. aldehyde dehydrogenase, putative / antiquitin, putative (EC 1.2.1.3, 1.1.1.70), encoded by MAHDIM_12250.
- H2O + NAD + 3-Butyn-1-al <=> 2 H+ + NADH + 3-Butynoate in the cytosol. 3-Butyn-1-al:NAD+ oxidoreductase (EC 1.2.1.3, 1.1.1.70), encoded by MAHDIM_12250.
- H2O + NAD + 2-Oxopropanal => 2 H+ + Pyruvate + NADH in the cytosol. ALDEHYDE DEHYDROGENASE (EC 1.2.1.3, 1.1.1.70), encoded by MAHDIM_12250.